# Cardiolipin Biosynthesis CL(i-14:0/a-13:0/18:2(9Z,11Z)/i-22:0) (SMP0060846, PW061796)

Organism: Homo sapiens
Category: Disease

## Summary
Cardiolipin (CL) is an important component of the inner mitochondrial membrane where it constitutes about 20% of the total lipid composition. It is essential for the optimal function of numerous enzymes that are involved in mitochondrial energy metabolism. (Wikipedia) Cardiolipin biosynthesis occurs mainly in the mitochondria, but there also exists an alternative synthesis route for CDP-diacylglycerol that takes place in the endoplasmic reticulum. This second route may supplement this pathway. All membrane-localized enzymes are coloured dark green in the image. First, dihydroxyacetone phosphate (or glycerone phosphate) from glycolysis is used by the cytosolic enzyme glycerol-3-phosphate dehydrogenase [NAD(+)] to synthesize sn-glycerol 3-phosphate. Second, the mitochondrial outer membrane enzyme glycerol-3-phosphate acyltransferase esterifies an acyl-group to the sn-1 position of sn-glycerol 3-phosphate to form 1-acyl-sn-glycerol 3-phosphate (lysophosphatidic acid or LPA). Third, the enzyme 1-acyl-sn-glycerol-3-phosphate acyltransferase converts LPA into phosphatidic acid (PA or 1,2-diacyl-sn-glycerol 3-phosphate) by esterifying an acyl-group to the sn-2 position of the glycerol backbone. PA is then transferred to the inner mitochondrial membrane to continue cardiolipin synthesis. Fourth, magnesium-dependent phosphatidate cytidylyltransferase catalyzes the conversion of PA into CDP-diacylglycerol. Fifth, CDP-diacylglycerol--glycerol-3-phosphate 3-phosphatidyltransferase synthesizes phosphatidylglycerophosphate (PGP). Sixth, phosphatidylglycerophosphatase and protein-tyrosine phosphatase dephosphorylates PGP to form phosphatidylglycerol (PG). Last, cardiolipin synthase catalyzes the synthesis of cardiolipin by transferring a phosphatidyl group from a second CDP-diacylglycerol to PG. It requires a divalent metal cation cofactor. Newly synthesized cardiolipins undergo remodeling, a process carried out by the enzyme tafazzin. A mutated tafazzin gene disrupts this post-synthetic remodeling and causes Barth syndrome (BTHS), an X-linked human disease (PMID: 16973164). BTHS patients seem to lack acyl specificity and consequently, many potential cardiolipin species can exist (PMID: 16226238).

## Reactions
1. NADH + Dihydroxyacetone phosphate + Hydrogen Ion => NAD + Glycerol 3-phosphate; catalysed by Glycerol-3-phosphate dehydrogenase [NAD(+)], cytoplasmic (GPD1)
2. Isotetradecanoyl-CoA + Glycerol 3-phosphate => Coenzyme A + LPA(i-14:0/0:0); catalysed by Glycerol-3-phosphate acyltransferase 1, mitochondrial (GPAM)
3. LPA(i-14:0/0:0) + Anteisotridecanoyl-CoA => Coenzyme A + PA(i-14:0/a-13:0); catalysed by 1-acyl-sn-glycerol-3-phosphate acyltransferase epsilon (AGPAT5)
4. Cytidine triphosphate + PA(i-14:0/a-13:0) => CDP-DG(i-14:0/a-13:0) + Pyrophosphate; catalysed by Phosphatidate cytidylyltransferase 2 (CDS2); EC 2.7.7.41
5. CDP-DG(i-14:0/a-13:0) + Glycerol 3-phosphate => Cytidine monophosphate + PGP(i-14:0/a-13:0); catalysed by CDP-diacylglycerol--glycerol-3-phosphate 3-phosphatidyltransferase, mitochondrial (PGS1); EC 2.7.8.5
6. Water + PGP(i-14:0/a-13:0) => PG(i-14:0/a-13:0) + Phosphate; catalysed by Phosphatidylglycerophosphatase and protein-tyrosine phosphatase 1 (PTPMT1)
7. CDP-DG(18:2(9Z,11Z)/i-22:0) + PG(i-14:0/a-13:0) => Cytidine monophosphate + CL(i-14:0/a-13:0/18:2(9Z,11Z)/i-22:0); catalysed by Cardiolipin synthase (CRLS1)

## Linked pathways
Glycolysis via Dihydroxyacetone phosphate

## Proteins
Phosphatidate cytidylyltransferase 2 (CDS2, O95674); Cardiolipin synthase (CRLS1, Q9UJA2); CDP-diacylglycerol--glycerol-3-phosphate 3-phosphatidyltransferase, mitochondrial (PGS1, Q32NB8); Glycerol-3-phosphate acyltransferase 1, mitochondrial (GPAM, Q9HCL2); Glycerol-3-phosphate dehydrogenase [NAD(+)], cytoplasmic (GPD1, P21695); Phosphatidylglycerophosphatase and protein-tyrosine phosphatase 1 (PTPMT1, Q8WUK0); 1-acyl-sn-glycerol-3-phosphate acyltransferase epsilon (AGPAT5, Q9NUQ2)

## Metabolites
Anteisotridecanoyl-CoA; CDP-DG(18:2(9Z,11Z)/i-22:0); CDP-DG(i-14:0/a-13:0); CL(i-14:0/a-13:0/18:2(9Z,11Z)/i-22:0); Coenzyme A; Cytidine monophosphate; Cytidine triphosphate; Dihydroxyacetone phosphate; Glycerol 3-phosphate; Hydrogen Ion; Isotetradecanoyl-CoA; LPA(i-14:0/0:0); NAD; NADH; PA(i-14:0/a-13:0); PG(i-14:0/a-13:0); PGP(i-14:0/a-13:0); Phosphate; Pyrophosphate; Water

## References
PMID 16678169, PMID 21173190, PMID 22409430, PMID 18238778, PMID 16460752, PMID 24549054, PMID 7772607, PMID 14702039, PMID 17974005